# Cardiolipin Biosynthesis CL(18:1(9Z)/20:4(5Z,8Z,11Z,14Z)/18:0/18:4(6Z,9Z,12Z,15Z)) (SMP0293024, PW298649)

Organism: Mus musculus
Category: Metabolite Pathway / Metabolic
Propagated by homology from PW217278

## Description
Cardiolipin (CL) is an important component of the inner mitochondrial membrane where it constitutes about 20% of the total lipid composition. It is essential for the optimal function of numerous enzymes that are involved in mitochondrial energy metabolism (Wikipedia). Cardiolipin biosynthesis occurs mainly in the mitochondria, but there also exists an alternative synthesis route for CDP-diacylglycerol that takes place in the endoplasmic reticulum. This second route may supplement this pathway. All membrane-localized enzymes are coloured dark green in the image. First, dihydroxyacetone phosphate (or glycerone phosphate) from glycolysis is used by the cytosolic enzyme glycerol-3-phosphate dehydrogenase [NAD(+)] to synthesize sn-glycerol 3-phosphate. Second, the mitochondrial outer membrane enzyme glycerol-3-phosphate acyltransferase esterifies an acyl-group to the sn-1 position of sn-glycerol 3-phosphate to form 1-acyl-sn-glycerol 3-phosphate (lysophosphatidic acid or LPA). Third, the enzyme 1-acyl-sn-glycerol-3-phosphate acyltransferase converts LPA into phosphatidic acid (PA or 1,2-diacyl-sn-glycerol 3-phosphate) by esterifying an acyl-group to the sn-2 position of the glycerol backbone. PA is then transferred to the inner mitochondrial membrane to continue cardiolipin synthesis. Fourth, magnesium-dependent phosphatidate cytidylyltransferase catalyzes the conversion of PA into CDP-diacylglycerol. Fifth, CDP-diacylglycerol--glycerol-3-phosphate 3-phosphatidyltransferase synthesizes phosphatidylglycerophosphate (PGP). Sixth, phosphatidylglycerophosphatase and protein-tyrosine phosphatase dephosphorylates PGP to form phosphatidylglycerol (PG). Last, cardiolipin synthase catalyzes the synthesis of cardiolipin by transferring a phosphatidyl group from a second CDP-diacylglycerol to PG. It requires a divalent metal cation cofactor.

## Reactions among these elements
1. Dihydroxyacetone phosphate + NADH => Glycerol 3-phosphate + NAD; catalysed by Glycerol-3-phosphate dehydrogenase [NAD(+)], cytoplasmic (Gpd1)
2. Oleoyl-CoA + Glycerol 3-phosphate => Coenzyme A + LysoPA(18:1(9Z)/0:0); catalysed by Glycerol-3-phosphate acyltransferase (Gpam), glycerol-3-phosphate acyltransferase
3. LysoPA(18:1(9Z)/0:0) + Arachidonyl-CoA => PA(18:1(9Z)/20:4(5Z,8Z,11Z,14Z)) + Coenzyme A; catalysed by 1-Acyl-sn-glycerol-3-phosphate acyltransferase epsilon (Agpat5)
4. Cytidine triphosphate + PA(18:1(9Z)/20:4(5Z,8Z,11Z,14Z)) => Pyrophosphate + CDP-DG(18:1(9Z)/20:4(5Z,8Z,11Z,14Z)); catalysed by Phosphatidate cytidylyltransferase 2 (Cds2)
5. CDP-DG(18:1(9Z)/20:4(5Z,8Z,11Z,14Z)) + Glycerol 3-phosphate => PGP(18:1(9Z)/20:4(5Z,8Z,11Z,14Z)) + Cytidine monophosphate; catalysed by CDP-diacylglycerol--glycerol-3-phosphate 3-phosphatidyltransferase, mitochondrial (Pgs1)

## Proteins
Glycerol-3-phosphate dehydrogenase [NAD(+)], cytoplasmic (Gpd1, P13707); Glycerol-3-phosphate dehydrogenase [NAD(+)], cytoplasmic (Gpd1, Q5DTS5); 1-Acyl-sn-glycerol-3-phosphate acyltransferase epsilon (Agpat5, Q9D1E8); 1-acyl-sn-glycerol-3-phosphate acyltransferase epsilon (Agpat5, Q8CGN6); Phosphatidate cytidylyltransferase 2 (Cds2, Q99L43); Phosphatidate cytidylyltransferase 2 (Cds2, Q6NSU1); CDP-diacylglycerol--glycerol-3-phosphate 3-phosphatidyltransferase, mitochondrial (Pgs1, Q8BHF7); CDP-diacylglycerol--glycerol-3-phosphate 3-phosphatidyltransferase, mitochondrial (Pgs1, Q8R4R7); Phosphatidylglycerophosphatase and protein-tyrosine phosphatase 1 (Ptpmt1, Q66GT5); Phosphatidylglycerophosphatase and protein-tyrosine phosphatase 1 (Ptpmt1, Q9D622); Glycerol-3-phosphate acyltransferase; Cardiolipin synthase

## Genes in the diagram
Gpam, Crls1

## Metabolites
Arachidonyl-CoA; CDP-DG(18:1(9Z)/20:4(5Z,8Z,11Z,14Z)); Coenzyme A; Cytidine monophosphate; Cytidine triphosphate; Dihydroxyacetone phosphate; Glycerol 3-phosphate; Hydrogen Ion; LysoPA(18:1(9Z)/0:0); NAD; NADH; Oleoyl-CoA; PA(18:1(9Z)/20:4(5Z,8Z,11Z,14Z)); PG(16:0/16:0); PGP(18:1(9Z)/20:4(5Z,8Z,11Z,14Z)); Phosphate; Pyrophosphate; Water

## References
PMID 3027100, PMID 3755721, PMID 3015943, PMID 1721057, PMID 16682971, PMID 16141072